blankName (saracardoso/Metabolic_Models): Porphyrin metabolism
Organism: Homo sapiens
18 reactions and 18 genes.

reaction | equation | compartment | EC | gene rule | PMID
MAR04657 | 2-amino-3-oxoadipate + H+ → 5-aminolevulinate + CO2 | mitochondria | 2.3.1.37 | ALAS1 or ALAS2 or CPNE7 | 7592562 Closed in the default model.
MAR04744 | 2 5-aminolevulinate → H+ + 2 H2O + porphobilinogen | cytosol | 4.2.1.24 | ALAD | 15144063, 2394940
MAR04746 | H2O + 4 porphobilinogen → 4 H+ + hydroxymethylbilane + 4 NH3 | cytosol | 2.5.1.61 | HMBS | 1418238
MAR04748 | hydroxymethylbilane → H2O + uroporphyrinogen III | cytosol | 4.2.1.75 | UROS | 3138984, 6466301, 7092213
MAR04750 | 4 H+ + uroporphyrinogen III → 4 CO2 + coproporphyrinogen III | cytosol | 4.1.1.37 | UROD | -
MAR04752 | coproporphyrinogen III + 2 H+ + O2 → 2 CO2 + 2 H2O + protoporphyrinogen IX | cytosol | 1.3.3.3 | CPOX | 11248690, 16176984, 16239244
MAR04757 | 3 O2 + protoporphyrinogen IX → 3 H2O2 + protoporphyrin | cytosol | 1.3.3.4 | PPOX | - Closed in the default model.
MAR04770 | coproporphyrin III + 6 H+ ⇌ coproporphyrinogen III | cytosol | - | - | 11281297
MAR04769 | 6 H+ + uroporphyrin I ⇌ uroporphyrinogen III | cytosol | - | - | 11281297
MAR04771 | H2O + uroporphyrinogen I ⇌ hydroxymethylbilane | cytosol | - | - | -
MAR04755 | 3 O2 + protoporphyrinogen IX → 3 H2O2 + protoporphyrin | mitochondria | 1.3.3.4 | PPOX | 14535846, 16621625, 9578577 Closed in the default model.
MAR04758 | Fe2+ [mitochondria] + protoporphyrin [mitochondria] → 2 H+ [cytosol] + heme [mitochondria] | several | 4.99.1.1 | FECH | 11175906, 11215517, 11853551, 11947230, 1624416, 182145, 2310748, 3196293, 3702737, 406931, 6425295, 7309736, 8818224, 9712849, 9808757 Closed in the default model.
MAR04764 | biliverdin + H+ + NADH → bilirubin + NAD+ | cytosol | 1.3.1.24 | BLVRB or BLVRA | -
MAR04772 | 4 H+ + uroporphyrinogen I → 4 CO2 + coproporphyrinogen I | cytosol | 4.1.1.37 | UROD | 17360334
MAR04773 | coproporphyrin I + 6 H+ ⇌ coproporphyrinogen I | cytosol | - | - | 11281297
MAR08634 | biliverdin + H+ + NADPH → bilirubin + NADP+ | cytosol | 1.5.1.30, 1.3.1.24 | BLVRB or BLVRA | - Closed in the default model.
MAR03991 | 4 Fe2+ + 4 H+ + O2 → 4 Fe3+ + 2 H2O | extracellular | 1.16.3.1 | CP or HPS3 or FXN or FTH1 or FTMT | 16405854, 2154449, 9162052, 9722559
MAR06395 | ascorbate + 2 Fe3+ → dehydroascorbic acid + 2 Fe2+ + 2 H+ | extracellular | 1.-.-.- | CYBRD1 | -

Genes: CP, HPS3, FXN, FTH1, FTMT, ALAS1, ALAS2, CPNE7, ALAD, HMBS, UROS, UROD, CPOX, PPOX, FECH, BLVRB, BLVRA, CYBRD1